Butanoate metabolism in Bacteroides salyersiae (metagenomic species pangenome msp_0037)
Subsystem of Gut microbiome atlas model msp_0037, a genome-scale metabolic model of Bacteroides salyersiae (metagenomic species pangenome msp_0037). It holds 13 reactions.
The model file names no subsystems; reactions are grouped by the subsystem or pathway that their identifiers have in BiGG, VMH, KEGG or MetaCyc, so a group may be only a fragment of its pathway.

reaction | equation | compartment | EC | gene rule | PMID
butyraldehyde:NAD+ oxidoreductase (CoA-acetylating) | NAD + CoA + Butanal => NADH + H+ + Butyryl-CoA | cytosol | 1.2.1.10, 1.2.1.57 | - | -
Butanoyl-CoA:orthophosphate butanoyltransferase | Phosphate + H+ + Butyryl-CoA <=> CoA + Butanoylphosphate | cytosol | 2.3.1.19 | - | -
ATP:butyrate 1-phosphotransferase | ADP + Butanoylphosphate => ATP + H+ + Butyrate | cytosol | 2.7.2.7 | - | -
Butanoyl-CoA:acetate CoA-transferase | Acetate + Butyryl-CoA => Acetyl-CoA + Butyrate | cytosol | 2.8.3.8 | - | -
acetyl-CoA: 4-hydroxybutanoate CoA transferase | Acetyl-CoA + 4-Hydroxybutanoate <=> Acetate + 4-Hydroxybutyryl-CoA | cytosol | 2.8.3.- | - | -
4-hydroxybutyryl-CoA dehydratase | 4-Hydroxybutyryl-CoA <=> H2O + 3-Butenoyl-CoA | cytosol | 4.2.1.120 | - | -
Vinylacetyl-CoA delta3-delta2-isomerase | 3-Butenoyl-CoA <=> Crotonyl-CoA | cytosol | 5.3.3.3 | - | -
4-Hydroxybutanoate:NAD+ oxidoreductase | NADH + H+ + 4-Oxobutanoate => NAD + 4-Hydroxybutanoate | cytosol | 1.1.1.61 | - | -
Acetoin:NAD+ oxidoreductase | NADH + H+ + DTYL => NAD + ACTN | cytosol | 1.1.1.5, 1.1.1.4 | - | -
(S,S)-Butane-2,3-diol:NAD+ oxidoreductase | NADH + H+ + ACTN => NAD + (S,S)-2,3-Butanediol | cytosol | 1.1.1.76 | - | -
rxn02527 | NADH + H+ + Butanal => NAD + n-Butanol | cytosol | 1.1.1.- | - | -
rxn02528 | NADPH + H+ + Butanal <=> NADP + n-Butanol | cytosol | 1.1.1.- | - | -
3-Butyn-1-al:NAD+ oxidoreductase | H2O + NAD + 3-Butyn-1-al => NADH + 2 H+ + 3-Butynoate | cytosol | 1.2.1.3 | - | -